Transport reactions in Homo sapiens (part 15 of 22)
Subsystem of blankName (saracardoso/Metabolic_Models), a genome-scale metabolic model of Homo sapiens. It holds 4034 reactions and 586 genes.

- oleate [lysosome] => oleate [endoplasmic reticulum]. Vesicular Transport (EC 3.1.1.13), no gene assigned. PMID 11023036, 12739169, 12856180, 12883891, 1554704, 18021224, 4553030, 793184, 8725559, 8781017. MetaNetX MNXR99110. Closed in the default model.
- palmitolate [lysosome] => palmitolate [endoplasmic reticulum]. Vesicular Transport (EC 3.1.1.13), no gene assigned. PMID 11023036, 12739169, 12856180, 12883891, 1554704, 18021224, 4553030, 793184, 8725559, 8781017. MetaNetX MNXR99102.
- linolenate [lysosome] => linolenate [endoplasmic reticulum]. Vesicular Transport, no gene assigned. PMID 11023036, 12739169, 12856180, 12883891, 1554704, 18021224, 4553030, 793184, 8725559, 8781017. MetaNetX MNXR101110.
- dihomo-gamma-linolenate [lysosome] => dihomo-gamma-linolenate [endoplasmic reticulum]. Vesicular Transport, no gene assigned. PMID 11023036, 12739169, 12856180, 12883891, 1554704, 18021224, 4553030, 793184, 8725559, 8781017. MetaNetX MNXR97504.
- formaldehyde [extracellular] <=> formaldehyde [cytosol]. Free Diffusion (EC 4.2.1.1), no gene assigned. PMID 10938543, 11493685, 12713833, 12747791, 14640555, 17259996, 17504134, 17826101, 7011879, 7672338. MetaNetX MNXR99238.
- formaldehyde [cytosol] => formaldehyde [mitochondria]. MAR08532, no gene assigned. MetaNetX MNXR99281. Closed in the default model.
- formaldehyde [cytosol] => formaldehyde [peroxisome]. MAR03867, no gene assigned. Closed in the default model.
- formaldehyde [cytosol] => formaldehyde [lysosome]. MAR08531, no gene assigned. MetaNetX MNXR99270. Closed in the default model.
- Pi [cytosol] => Pi [extracellular]. Facilitated Diffusion (EC 4.2.1.1), no gene assigned. PMID 10938543, 11493685, 12713833, 12747791, 14640555, 17259996, 17504134, 17826101, 7011879, 7672338. Rhea 32824, 32823; MetaNetX MNXR102871. Closed in the default model.
- palmitoleoyl-CoA [cytosol] <=> palmitoleoyl-CoA [mitochondria]. Postulated Transport Reaction (EC 2.3.1.86), no gene assigned. MetaNetX MNXR105477.
- gamma-linolenoyl-CoA [cytosol] => gamma-linolenoyl-CoA [endoplasmic reticulum]. Utilized Transport, no gene assigned. PMID 10049700, 10574970, 11389679, 11557028, 11564694, 12824232, 12930836, 14574404, 16288981, 911815. MetaNetX MNXR101111. Closed in the default model.
- dihomo-gamma-linolenoyl-CoA [cytosol] <=> dihomo-gamma-linolenoyl-CoA [endoplasmic reticulum]. Utilized Transport, no gene assigned. PMID 10049700, 10574970, 11389679, 11557028, 11564694, 12824232, 12930836, 14574404, 16288981, 911815. MetaNetX MNXR106330.
- 1.5 Na+ [extracellular] + Pi [extracellular] <=> 1.5 Na+ [cytosol] + Pi [cytosol]. Phosphate Transport In/Out via Na+ Symporter, encoded by SLC20A1 or SLC20A2. PMID 12759754. MetaNetX MNXR102875.
- O-acetylcarnitine [peroxisome] <=> O-acetylcarnitine [cytosol]. Transport of Acetylcarnitine from Peroxisomes to Cytosol, encoded by SLC25A20. PMID 11257506. MetaNetX MNXR95412.
- O-acetylcarnitine [cytosol] <=> O-acetylcarnitine [mitochondria]. O-Acetylcarnintine Transport into Mitochondria via Diffusion (EC 3.1.3.2), encoded by SLC25A20. PMID 14598172, 977593. MetaNetX MNXR95412.
- Na+ [cytosol] + O-acetylcarnitine [cytosol] <=> Na+ [extracellular] + O-acetylcarnitine [extracellular]. Transport of O-Acetylcarnitine, encoded by SLC22A5.
- O-acetylcarnitine [extracellular] => O-acetylcarnitine [cytosol]. Transport of Acetyl Carnitine, no gene assigned. Closed in the default model.
- 4,8-dimethylnonanoylcarnitine [peroxisome] <=> 4,8-dimethylnonanoylcarnitine [cytosol]. Transport of Dimethylnonanoylcarnitine from Peroxisomes to Cytosol, encoded by SLC25A20. MetaNetX MNXR96433.
- (4Z,7Z,10Z,13Z,16Z)-docosapentaenoyl-CoA [cytosol] + ATP [cytosol] + H2O [cytosol] => (4Z,7Z,10Z,13Z,16Z)-docosapentaenoyl-CoA [peroxisome] + ADP [cytosol] + H+ [cytosol] + Pi [cytosol]. Transport of Docosapentenoylcoa into Peroxisomes., encoded by ABCD1 and ABCD2. PMID 18854420. MetaNetX MNXR97195. Closed in the default model.
- ATP [cytosol] + H2O [cytosol] + 13-Docosenoyl Coenzyme A [cytosol] => ADP [cytosol] + H+ [cytosol] + Pi [cytosol] + 13-Docosenoyl Coenzyme A [peroxisome]. Transport of 13-Docosenoylcoa into Peroxisomes, encoded by ABCD1 and ABCD2. PMID 18854420. Closed in the default model.
- ATP [cytosol] + docosanoyl-CoA [cytosol] + H2O [cytosol] => ADP [cytosol] + docosanoyl-CoA [peroxisome] + H+ [cytosol] + Pi [cytosol]. Transport of Behenoylcoa into Peroxisomes, encoded by ABCD1 and ABCD2. PMID 18854420. MetaNetX MNXR97683. Closed in the default model.
- (15Z)-tetracosenoyl-CoA [cytosol] + ATP [cytosol] + H2O [cytosol] => (15Z)-tetracosenoyl-CoA [peroxisome] + ADP [cytosol] + H+ [cytosol] + Pi [cytosol]. Transport of Nervonylcoa into Peroxisomes, encoded by ABCD1 and ABCD2. PMID 18854420. MetaNetX MNXR102021. Closed in the default model.
- ATP [cytosol] + H2O [cytosol] + phytanoyl-CoA [cytosol] => ADP [cytosol] + H+ [cytosol] + phytanoyl-CoA [peroxisome] + Pi [cytosol]. Transport of Phytanoylcoa from Cytosol to Peroxisomes., encoded by ABCD3. PMID 11356164. MetaNetX MNXR104292. Closed in the default model.
- (6Z,9Z,12Z,15Z)-octadecatetraenoyl-CoA [cytosol] + ATP [cytosol] + H2O [cytosol] => ADP [cytosol] + H+ [cytosol] + Pi [cytosol] + (6Z,9Z,12Z,15Z)-octadecatetraenoyl-CoA [peroxisome]. Transport of Stearidonylcoa into Peroxisomes., encoded by ABCD1. MetaNetX MNXR104601.
- H+ [extracellular] + D-alanyl-D-alanine [extracellular] => H+ [cytosol] + D-alanyl-D-alanine [cytosol]. Transport of Alanylalanine by the Apical Pept1 Amino Acid Transporters, encoded by SLC15A1. PMID 7858848, 14965252, 14977407, 10330047. MetaNetX MNXR95676. Closed in the default model.
- H+ [extracellular] + carnosine [extracellular] => carnosine [cytosol] + H+ [cytosol]. Transport of L-Carnosine by the Apical Pept1 Amino Acid Transporters, encoded by SLC15A1. PMID 7858848, 14965252, 14977407, 10330047. Rhea 64405, 64404; MetaNetX MNXR96451. Closed in the default model.
- carnosine [extracellular] <=> carnosine [cytosol]. Transport of Carnosine, no gene assigned.
- Glycyl-Glycine [extracellular] => Glycyl-Glycine [cytosol]. Transport of Glycyl-Glycine by the Apical Pept1 Amino Acid Transporters, encoded by SLC15A1. PMID 7858848, 14965252, 14977407, 10330047. MetaNetX MNXR100346. Closed in the default model.
- H2O + Glycyl-Glycine => 2 glycine in the cytosol. Hydrolysis of Glycylycine for Uptake, encoded by CNDP2 or CNDP1. PMID 6993048, 4652039, 4919261, 20178671, 12473676. MetaNetX MNXR100345. Closed in the default model.
- H+ [extracellular] + Glycyl-Phenylalanine [extracellular] => H+ [cytosol] + Glycyl-Phenylalanine [cytosol]. Transport of Glycylphenylalanine by the Apical Pept1 Amino Acid Transporters, encoded by SLC15A1. PMID 7858848, 14965252, 14977407, 10330047. MetaNetX MNXR100358. Closed in the default model.
- H+ [extracellular] + Glycylsarcosine [extracellular] => H+ [cytosol] + Glycylsarcosine [cytosol]. Transport of Glycylsarcosine by the Apical Pept1 Amino Acid Transporters, encoded by SLC15A1. PMID 7858848, 14965252, 14977407, 10330047. MetaNetX MNXR100362. Closed in the default model.
- H2O + Glycylsarcosine => glycine + sarcosine in the cytosol. Hydrolysis of Glycylsarcosine for Uptake, encoded by TPP1. PMID 6746633, 4778946, 7171621, 3293467. MetaNetX MNXR100361. Closed in the default model.
- sarcosine [cytosol] <=> sarcosine [extracellular]. MAR04982, no gene assigned. PMID 11004451, 4684694, 5096515, 7388024. MetaNetX MNXR104273.
- sarcosine [cytosol] <=> sarcosine [mitochondria]. MAR08731, no gene assigned. MetaNetX MNXR104273.
- sarcosine [cytosol] => sarcosine [peroxisome]. MAR03850, no gene assigned. Closed in the default model.
- H+ [lysosome] + histidine [lysosome] => H+ [cytosol] + histidine [cytosol]. Transport of L-Histidine by Hpt3 Or Hpt4 Peptide Transporters, encoded by SLC15A3 or SLC15A4. PMID 16289537, 12905028, 17681807. MetaNetX MNXR100645.
- H+ [extracellular] + Leucyl-Glycine [extracellular] => H+ [cytosol] + Leucyl-Glycine [cytosol]. Transport of Leucylglycine by the Apical Pept1 Amino Acid Transporters, encoded by SLC15A1. PMID 7858848, 14965252, 14977407, 10330047. MetaNetX MNXR101043. Closed in the default model.
- H2O + Leucyl-Glycine => glycine + leucine in the cytosol. Hydrolysis of Leucylglycine, no gene assigned. MetaNetX MNXR101042. Closed in the default model.
- alpha-tocopherol [cytosol] + ATP [cytosol] + H2O [cytosol] => ADP [cytosol] + alpha-tocopherol [extracellular] + H+ [cytosol] + Pi [cytosol]. Efflux of Alpha-Tocopherol into the Lyphatics in Chylomicrons, encoded by ABCA1. PMID 15213020, 17320165. MetaNetX MNXR105204. Closed in the default model.
- D-3-amino-isobutanoate [cytosol] <=> D-3-amino-isobutanoate [mitochondria]. Transport of 3Aib_D into Mitochondria, no gene assigned. MetaNetX MNXR94852.
- SAH [mitochondria] => SAH [cytosol]. Diffusion of S-Adenosyl-L-Homocysteine, no gene assigned. PMID 8283303. MetaNetX MNXR95626. Closed in the default model.
- ubiquinone [extracellular] <=> ubiquinone [cytosol]. Transport of Q10, no gene assigned. MetaNetX MNXR97066.
- dATP [cytosol] => dATP [mitochondria]. Transport of dATP into Mitochondria, no gene assigned. PMID 16816105, 17403938. MetaNetX MNXR97176. Closed in the default model.
- dCTP [cytosol] => dCTP [mitochondria]. Transport of dCTP into Mitochondria, no gene assigned. PMID 16816105, 17403938. MetaNetX MNXR97204. Closed in the default model.
- dGTP [cytosol] => dGTP [mitochondria]. Transport of dGTP into Mitochondria, no gene assigned. PMID 16816105, 17403938. MetaNetX MNXR97327. Closed in the default model.
- DHAP [mitochondria] => DHAP [cytosol]. Transport of Dihydroxyacetone Phosphate into Cytosol, no gene assigned. MetaNetX MNXR97366.
- DHAP [cytosol] => DHAP [peroxisome]. MAR04393, no gene assigned. PMID 17045662. MetaNetX MNXR97366. Closed in the default model.
- DHAP [extracellular] <=> DHAP [cytosol]. Transport of Dihydroxyacetone Phosphate, no gene assigned.
- dTTP [cytosol] => dTTP [mitochondria]. Transport of dTTP into Mitochondria, no gene assigned. PMID 16816105, 17403938. MetaNetX MNXR97660. Closed in the default model.
- H2O + FMN => Pi + riboflavin in the extracellular. Acid Phosphatase (FMN), Extracellular, encoded by ACP1 or ALPI. Rhea 35588, 35587; MetaNetX MNXR95393. Closed in the default model.
- riboflavin [cytosol] <=> riboflavin [extracellular]. MAR06505, no gene assigned. Rhea 35018, 35015; MetaNetX MNXR104033.
- ATP [cytosol] + H2O [cytosol] + riboflavin [extracellular] => ADP [cytosol] + H+ [cytosol] + Pi [cytosol] + riboflavin [cytosol]. MAR08730, encoded by SLC52A3. Rhea 61353, 61352; MetaNetX MNXR104031. Closed in the default model.
- ATP [cytosol] + H2O [cytosol] + riboflavin [cytosol] => ADP [cytosol] + H+ [cytosol] + Pi [cytosol] + riboflavin [extracellular]. Secretion of Riboflavin, encoded by SLC52A1 or SLC52A2. PMID 21854757, 20463145. Rhea 61353, 61352; MetaNetX MNXR104032. Closed in the default model.
- H+ [cytosol] + K+ [extracellular] => H+ [extracellular] + K+ [cytosol]. K Transport, no gene assigned. MetaNetX MNXR100939. Closed in the default model.
- malate [peroxisome] => malate [cytosol]. Transport Reaction for Malate, no gene assigned. PMID 17173541. MetaNetX MNXR101367. Closed in the default model.
- NAD+ [cytosol] => NAD+ [mitochondria]. Transport of NAD into Mitochondria, no gene assigned. MetaNetX MNXR101900. Closed in the default model.
- H2O + pantetheine => pantothenate + cysteamine in the extracellular. (R)-Pantetheine Amidohydrolase, no gene assigned. MetaNetX MNXR103049. Closed in the default model.
- O2 + cysteamine => H+ + hypotaurine in the extracellular. Cysteamine:Oxygen Oxidoreductase, Extracellular, no gene assigned. Rhea 14410, 14409; MetaNetX MNXR96988. Closed in the default model.
- Na+ [extracellular] + pantothenate [extracellular] => Na+ [cytosol] + pantothenate [cytosol]. MAR04721, encoded by SLC5A6. PMID 10334869, 12603856, 17024033, 9516450. MetaNetX MNXR103054. Closed in the default model.
- pantothenate [cytosol] => pantothenate [extracellular]. Release of Pantothenate, no gene assigned. PMID 21749321. MetaNetX MNXR103051. Closed in the default model.
- ATP [cytosol] + H2O [cytosol] + 2 Na+ [extracellular] + pantothenate [extracellular] => ADP [cytosol] + H+ [cytosol] + 2 Na+ [cytosol] + pantothenate [cytosol] + Pi [cytosol]. MAR08930, encoded by SLC5A6. MetaNetX MNXR103055. Closed in the default model.
- pantothenate [extracellular] <=> pantothenate [cytosol]. Transport of (R)-Pantothenate, no gene assigned. MetaNetX MNXR103051.
- 2 Na+ [extracellular] + pantothenate [extracellular] => 2 Na+ [cytosol] + pantothenate [cytosol]. MAR09607, encoded by SLC5A6. Closed in the default model.
- ATP [cytosol] + H2O [cytosol] + Na+ [extracellular] + pantothenate [extracellular] => ADP [cytosol] + H+ [cytosol] + Na+ [cytosol] + pantothenate [cytosol] + Pi [cytosol]. Pantothenate Sodium Symporter Ii, encoded by SLC5A6. PMID 10329687, 10334869, 12646417, 15561972, 9516450. MetaNetX MNXR103055. Closed in the default model.
- PPi [cytosol] => PPi [mitochondria]. Diphopshate Transporter, Mitochondrial, no gene assigned. MetaNetX MNXR103112. Closed in the default model.
- ATP + H+ + phosphopantetheine => PPi + dephospho-CoA in the extracellular. Phosphopantetheine Adenylyltransferase, Extracellular, no gene assigned. MetaNetX MNXR95892. Closed in the default model.
- ubiquinol [cytosol] <=> ubiquinol [extracellular]. Transport of Ubiquinol into Lymph, no gene assigned. PMID 17482886. MetaNetX MNXR103390.
- S-Sulfo-L-Cysteine [cytosol] => S-Sulfo-L-Cysteine [extracellular]. Secretion of Sulfocysteine into Extracellular Space, no gene assigned. PMID 2621485. MetaNetX MNXR104356. Closed in the default model.
- ubiquinol [mitochondria] => ubiquinol [cytosol]. Transport of Ubiquinol into Cytosol, no gene assigned. MetaNetX MNXR103390. Closed in the default model.
- ubiquinone [cytosol] <=> ubiquinone [mitochondria]. Transport of Ubiquinone into Mitochondria, no gene assigned. MetaNetX MNXR97066.
- 4-hydroxyphenylpyruvate [extracellular] <=> 4-hydroxyphenylpyruvate [cytosol]. Transport of 3- (4-Hydroxyphenyl)Pyruvate, no gene assigned. MetaNetX MNXR94846.
- 4-hydroxyphenylpyruvate [cytosol] + H+ [cytosol] => 4-hydroxyphenylpyruvate [mitochondria] + H+ [mitochondria]. MAR06781, no gene assigned. MetaNetX MNXR94845. Closed in the default model.
- 3-methyl-2-oxobutyrate [extracellular] <=> 3-methyl-2-oxobutyrate [cytosol]. Transport of 3-Methyl-2-Oxobutanoate, no gene assigned. MetaNetX MNXR94924.
- 3-methyl-2-oxobutyrate [cytosol] <=> 3-methyl-2-oxobutyrate [mitochondria]. MAR03746, no gene assigned.
- 3-methyl-2-oxobutyrate [cytosol] + H+ [cytosol] => 3-methyl-2-oxobutyrate [mitochondria] + H+ [mitochondria]. 3-Methyl-2-Oxobutanoate Mitochondrial Transport via Proton Symport, no gene assigned. PMID 8428987. MetaNetX MNXR94923. Closed in the default model.
- 2-oxo-3-methylvalerate [extracellular] <=> 2-oxo-3-methylvalerate [cytosol]. Transport of 3-Methyl-2-Oxopentanoate, no gene assigned. MetaNetX MNXR94926.
- 2-oxo-3-methylvalerate [cytosol] + H+ [cytosol] => 2-oxo-3-methylvalerate [mitochondria] + H+ [mitochondria]. MAR08093, no gene assigned. MetaNetX MNXR94927. Closed in the default model.
- 4-methyl-2-oxopentanoate [extracellular] <=> 4-methyl-2-oxopentanoate [cytosol]. Transport of 4-Methyl-2-Oxopentanoate, no gene assigned. MetaNetX MNXR95035.
- 4-methyl-2-oxopentanoate [cytosol] + H+ [cytosol] => 4-methyl-2-oxopentanoate [mitochondria] + H+ [mitochondria]. MAR08099, no gene assigned. MetaNetX MNXR95034. Closed in the default model.
- 5-methylthioadenosine [extracellular] <=> 5-methylthioadenosine [cytosol]. Transport of 5-S-Methyl-5-Thioadenosine, no gene assigned. MetaNetX MNXR95087.
- 2 Na+ [extracellular] + 5-oxoproline [extracellular] <=> 5-oxoproline [cytosol] + 2 Na+ [cytosol]. Transport of 5-Oxoprolinate, no gene assigned. MetaNetX MNXR95092.
- SAH [extracellular] => SAH [cytosol]. Transport of S-Adenosyl-L-Homocysteine, no gene assigned. MetaNetX MNXR95626. Closed in the default model.
- AICAR [extracellular] => AICAR [cytosol]. Transport of 5-Amino-1- (5-Phospho-D-Ribosyl)Imidazole-4-Carboxamide (EC 1.1.1.44), no gene assigned. MetaNetX MNXR95641. Closed in the default model.
- anthranilate [extracellular] <=> anthranilate [cytosol]. Transport of Anthranilate, no gene assigned. MetaNetX MNXR95845.
- N-carbamoyl-L-aspartate [extracellular] <=> N-carbamoyl-L-aspartate [cytosol]. Transport of N-Carbamoyl-L-Aspartate, no gene assigned. MetaNetX MNXR96462.
- Na+ [extracellular] + glyceraldehyde [extracellular] <=> glyceraldehyde [cytosol] + Na+ [cytosol]. Transport of Glyceraldehyde, no gene assigned.
- H+ [extracellular] + 3-ureidopropionate [extracellular] => 3-ureidopropionate [cytosol] + H+ [cytosol]. Transport of 3-Ureidopropionate, no gene assigned. Closed in the default model.
- 3-ureidopropionate [extracellular] => 3-ureidopropionate [cytosol]. Transport of 3-Ureidopropionate, no gene assigned. Closed in the default model.
- 3-hydroxyanthranilate [extracellular] <=> 3-hydroxyanthranilate [cytosol]. Transport of 3-Hydroxyanthranilate, no gene assigned.
- 2-phospho-D-glycerate [extracellular] <=> 2-phospho-D-glycerate [cytosol]. Transport of 2-Phospho-D-Glycerate, no gene assigned.
- phosphocholine [extracellular] <=> phosphocholine [cytosol]. Transport of Choline Phosphate, no gene assigned.
- phosphocholine [cytosol] => phosphocholine [lysosome]. MAR08244, no gene assigned. MetaNetX MNXR96707. Closed in the default model.
- phosphocholine [cytosol] => phosphocholine [Golgi apparatus]. MAR08243, no gene assigned. MetaNetX MNXR96703. Closed in the default model.
- phosphocholine [cytosol] => phosphocholine [nucleus]. Choline Phosphate Intracellular Transport, no gene assigned. Closed in the default model.
- L-cystathionine [extracellular] <=> L-cystathionine [cytosol]. Transport of Cystine, no gene assigned.
- dCMP [extracellular] => dCMP [cytosol]. Transport of dCMP, no gene assigned. Closed in the default model.
- dCMP [mitochondria] <=> dCMP [cytosol]. DCMPtm, no gene assigned.
- dimethylglycine [extracellular] <=> dimethylglycine [cytosol]. Transport of Dimethylglycine, no gene assigned.
- dimethylglycine [cytosol] => dimethylglycine [mitochondria]. MAR08438, no gene assigned. MetaNetX MNXR97522. Closed in the default model.
- fumarate [extracellular] <=> fumarate [cytosol]. Transport of Fumarate, no gene assigned. MetaNetX MNXR99715.
- fumarate [cytosol] + Pi [mitochondria] => fumarate [mitochondria] + Pi [cytosol]. MAR03971, encoded by SLC25A10. MetaNetX MNXR99716.
- sn-glycerol-3-PC [extracellular] <=> sn-glycerol-3-PC [cytosol]. Transport of Glycerophosphocholine, no gene assigned. MetaNetX MNXR99874.
- glucuronate [extracellular] <=> glucuronate [cytosol]. Transport of D-Glucuronate, no gene assigned.
- glucuronate [cytosol] + H+ [cytosol] <=> glucuronate [lysosome] + H+ [lysosome]. MAR08887, encoded by SLC17A5. MetaNetX MNXR100234.
- glucuronate [cytosol] => glucuronate [endoplasmic reticulum]. MAR08886, no gene assigned. MetaNetX MNXR100235. Closed in the default model.
- xanthine [extracellular] <=> xanthine [cytosol]. Transport of Xanthine, no gene assigned. MetaNetX MNXR105226.
- xanthine [cytosol] => xanthine [peroxisome]. MAR04647, no gene assigned. Closed in the default model.
- xanthosine-5-phosphate [extracellular] => xanthosine-5-phosphate [cytosol]. Transport of XMP, no gene assigned. Closed in the default model.
- xanthosine [extracellular] <=> xanthosine [cytosol]. Transport of Xanthosine, no gene assigned.
- 3-phospho-D-glycerate [extracellular] <=> 3-phospho-D-glycerate [cytosol]. Transport of 3-Phospho-D-Glycerate, no gene assigned.
- 3-phospho-D-glycerate [cytosol] <=> 3-phospho-D-glycerate [mitochondria]. MAR04367, no gene assigned. PMID 4358819. MetaNetX MNXR94974.
- UDP-glucuronate [extracellular] <=> UDP-glucuronate [cytosol]. Transport of UDP-Glucuronate, no gene assigned.
- UDP-glucuronate [cytosol] + UDP-N-acetylglucosamine [cytosol] => 2 H+ [cytosol] + hyaluronan biosynthesis, precursor 1 [extracellular] + 2 UDP [cytosol]. MAR07568 (EC 2.4.1.212), encoded by HAS3 or HAS1 or HAS2. MetaNetX MNXR100558. Closed in the default model.
- hyaluronan biosynthesis, precursor 1 [extracellular] + UDP-glucuronate [cytosol] + UDP-N-acetylglucosamine [cytosol] => 2 H+ [cytosol] + hyaluronate [extracellular] + 2 UDP [cytosol]. MAR07569 (EC 2.4.1.212), encoded by HAS3 or HAS1 or HAS2. MetaNetX MNXR100559. Closed in the default model.
- hyaluronate [extracellular] => hyaluronate [lysosome]. MAR07570, no gene assigned. MetaNetX MNXR100564.
- UDP-glucuronate [cytosol] => UDP-glucuronate [endoplasmic reticulum]. MAR04123, no gene assigned. PMID 16611737, 18307097. MetaNetX MNXR105066. Closed in the default model.
- IMP [extracellular] <=> IMP [cytosol]. Transport of IMP, no gene assigned.
- sn-glycerol-3-phosphate [extracellular] <=> sn-glycerol-3-phosphate [cytosol]. Transport of Glycerophosphoric Acid, no gene assigned.
- Pi [mitochondria] + sn-glycerol-3-phosphate [cytosol] => Pi [cytosol] + sn-glycerol-3-phosphate [mitochondria]. MAR06389, encoded by SLC37A1. PMID 12811562. MetaNetX MNXR100321. Closed in the default model.
- sn-glycerol-3-phosphate [cytosol] => sn-glycerol-3-phosphate [mitochondria]. MAR08891, no gene assigned. MetaNetX MNXR100308.
- sn-glycerol-3-phosphate [cytosol] => sn-glycerol-3-phosphate [peroxisome]. MAR05414, no gene assigned. PMID 17045662. MetaNetX MNXR100308. Closed in the default model.
- nicotinate ribonucleotide [extracellular] => nicotinate ribonucleotide [cytosol]. Transport of Nicotinate D-Ribonucleotide, no gene assigned. Closed in the default model.
- nicotinate ribonucleotide [cytosol] => nicotinate ribonucleotide [nucleus]. MAR04275, no gene assigned. MetaNetX MNXR101961. Closed in the default model.
- orotidine-5-phosphate [extracellular] => orotidine-5-phosphate [cytosol]. Transport of Orotidylic Acid, no gene assigned. Closed in the default model.
- ATP [cytosol] + H2O [cytosol] + heme [cytosol] => ADP [cytosol] + H+ [cytosol] + heme [extracellular] + Pi [cytosol]. Heme Transport by ABCg2, encoded by ABCG2. Closed in the default model.
- argininosuccinate [cytosol] => argininosuccinate [extracellular]. Transport of L-Arginosuccinic Acid, no gene assigned.
- azelaic acid [cytosol] <=> azelaic acid [extracellular]. Transport of Azelaic Acid (C08261, Azelate), Extracellular, no gene assigned.
- 3-Methyl-Thio-Propionate [cytosol] => 3-Methyl-Thio-Propionate [extracellular]. Secretion of 3-Methyl-Thio-Propionate (EC 3.1.1.3), no gene assigned. PMID 3899101, 3085650, 1770796, 3689352. Closed in the default model.
- Glycerol 2-Phosphate => sn-glycerol-3-phosphate in the cytosol. Formation of Glycerol-3-Phosphate (EC 3.1.1.4), no gene assigned. PMID 182119, 3829393. Closed in the default model.
- H+ [cytosol] + Phenyllactate [cytosol] => H+ [extracellular] + Phenyllactate [extracellular]. Transport of Phenyl Lactate (EC 3.1.1.4), no gene assigned. Closed in the default model.
- 21-hydroxypregnenolone [cytosol] + ATP [cytosol] + H2O [cytosol] => ADP [cytosol] + H+ [cytosol] + Pi [cytosol] + 21-hydroxypregnenolone [extracellular]. Transport of 21-Hydroxypregnenolone, Active Transport (EC 3.1.1.4), no gene assigned. Closed in the default model.
- 21-hydroxypregnenolone [cytosol] <=> 21-hydroxypregnenolone [extracellular]. Transport of 21-Hydroxypregnenolone, Diffusion (EC 3.1.1.4), no gene assigned.
- 4-hydroxyphenyllactate [cytosol] + H+ [cytosol] <=> H+ [extracellular] + 4-hydroxyphenyllactate [extracellular]. Transport of 3- (4-Hydroxyphenyl)Lactate (EC 3.1.1.4), no gene assigned.
- 3-(3-Hydroxy-Phenyl)Propionate Hydroxy Derivative Glucuronide [cytosol] <=> 3-(3-Hydroxy-Phenyl)Propionate Hydroxy Derivative Glucuronide [extracellular]. Transport of 3- (3-Hydroxy-Phenyl)Propionate Hydroxy Derivative Glucuronide into Urine (EC 3.1.1.4), no gene assigned. PMID 11375750.
- hydracrylate [cytosol] <=> hydracrylate [extracellular]. Transpot of 3-Hydroxypropionate (EC 3.1.1.4), no gene assigned.
- 3-methoxytyramine [cytosol] <=> 3-methoxytyramine [extracellular]. Transport of 3-Methoxytyramine, Diffusion (EC 3.1.1.4), no gene assigned.
- 3-ureidoisobutyrate [cytosol] => 3-ureidoisobutyrate [extracellular]. Transport of 3-Ureidoisobutyrate, Diffusion (EC 3.1.1.4), no gene assigned. Closed in the default model.
- 4-acetamidobutanoate [extracellular] <=> 4-acetamidobutanoate [cytosol]. Diffusion of 4-Acetamidobutanoate (EC 3.1.1.4), no gene assigned.
- gamma-butyrobetaine [cytosol] + Na+ [cytosol] => Na+ [extracellular] + gamma-butyrobetaine [extracellular]. Transport of 4- (Trimethylammonio)Butanoate, Sodium Symport (EC 3.1.1.4), no gene assigned. Closed in the default model.
- gamma-butyrobetaine [cytosol] + H+ [cytosol] <=> H+ [extracellular] + gamma-butyrobetaine [extracellular]. Transport of 4- (Trimethylammonio)Butanoate, Proton Symport (EC 3.1.1.4), no gene assigned.
- 5,6-Dihydrouracil [cytosol] + Na+ [cytosol] => Na+ [extracellular] + 5,6-Dihydrouracil [extracellular]. Transport of 5, 6-Dihydrouracil, Sodium Symport (EC 3.1.1.4), no gene assigned. Closed in the default model.
- 5,6-Dihydrouracil [cytosol] <=> 5,6-Dihydrouracil [extracellular]. Transport of 5, 6-Dihydrouracil, Diffusion (EC 3.1.1.4), no gene assigned.
- 5(S)-HPETE [cytosol] + ATP [cytosol] + H2O [cytosol] => ADP [cytosol] + H+ [cytosol] + Pi [cytosol] + 5(S)-HPETE [extracellular]. Transport of 5(S)-HPETE, Active Transport (EC 3.1.1.4), no gene assigned. PMID 9831619, 5555776, 23104810. Closed in the default model.
- 5(S)-HPETE [cytosol] => 5(S)-HPETE [extracellular]. Transport of 5(S)-HPETE, Diffusion (EC 3.1.1.4), no gene assigned. Closed in the default model.
- D-Arabitol [extracellular] <=> D-Arabitol [cytosol]. D-Arabitol Transport via Diffusion (EC 3.1.1.4), no gene assigned.
- H+ [extracellular] + D-Arabitol [extracellular] => H+ [cytosol] + D-Arabitol [cytosol]. D-Arabitol Transport in via Proton Symporter (EC 3.1.1.4), no gene assigned. MetaNetX MNXR95189. Closed in the default model.
- N-acetyl-L-glutamate [cytosol] => N-acetyl-L-glutamate [extracellular]. Transport of N-Acetyl-L-Glutamate, Diffusion (EC 3.1.1.4), no gene assigned. Closed in the default model.
- Acetyl-Glycine [mitochondria] <=> Acetyl-Glycine [cytosol]. Intra-Cellular Transport of Acetyl-Glycine (EC 3.1.1.4), no gene assigned. PMID 24816252.
- Acetyl-Glycine [cytosol] <=> Acetyl-Glycine [extracellular]. Extracellular Transport of Acetyl-Glycine (EC 3.1.1.4), no gene assigned. PMID 24816252.
- Acetyl-L-Lysine [mitochondria] => Acetyl-L-Lysine [cytosol]. Intracellular Transport of Acetyl-Lysine (EC 3.1.1.4), no gene assigned. Closed in the default model.
- Acetyl-L-Lysine [cytosol] => Acetyl-L-Lysine [extracellular]. Transport of Acetyl-Lysine, Extracellular (EC 3.1.1.4), no gene assigned. Closed in the default model.
- N-acetylornithine [cytosol] <=> N-acetylornithine [extracellular]. Diffusion of N(2)-Acetyl-L-Ornithine (EC 3.1.1.4), no gene assigned.
- Acetyl-Threonine [mitochondria] => Acetyl-Threonine [cytosol]. Intra-Cellular Transport of Acetyl-Threonine (EC 3.1.1.4), no gene assigned. PMID 24816252. Closed in the default model.
- Acetyl-Threonine [cytosol] => Acetyl-Threonine [extracellular]. Extracellular Transport of Acetyl-Threonine (EC 3.1.1.4), no gene assigned. PMID 24816252. Closed in the default model.
- Adipic Acid [cytosol] <=> Adipic Acid [extracellular]. Transport of Adipic Acid, Diffusion (EC 3.1.1.4), no gene assigned. PMID 20086080, 16829065, 19801636, 10446294.
- 2-Hydroxyadipic Acid [cytosol] => 2-Hydroxyadipic Acid [extracellular]. Secretion of 2-Hydroxyadipic Acid (EC 3.1.1.4), no gene assigned. Closed in the default model.
- allantoin [cytosol] <=> allantoin [extracellular]. Transport of Allantoin (EC 3.1.1.4), no gene assigned. MetaNetX MNXR95771.
- SAM [cytosol] <=> SAM [extracellular]. Transport of S-Adenosyl-L-Methionine, Paracellular Transport (EC 3.1.1.4), no gene assigned. PMID 15901349.
- 19-Hydroxyandrost-4-Ene-3,17-Dione [cytosol] => 19-Hydroxyandrost-4-Ene-3,17-Dione [extracellular]. Secretion of 19-Hydroxyandrost-4-Ene-3, 17-Dione (EC 3.1.2.2), no gene assigned. Closed in the default model.
- biliverdin [cytosol] + Na+ [cytosol] => Na+ [extracellular] + biliverdin [extracellular]. Transport of Biliverdin (EC 3.1.2.2), no gene assigned. Closed in the default model.
- (S)-2-aminobutanoate [cytosol] <=> (S)-2-aminobutanoate [extracellular]. (S)-2-Aminobutanoate (EC 3.1.2.2), no gene assigned.
- Na+ [cytosol] + N-acetylmethionine [cytosol] => Na+ [extracellular] + N-acetylmethionine [extracellular]. Transport of N-Acetylmethionine, Extracellular (EC 3.1.4.2), encoded by SLC13A3. PMID 15337171, 21554324. Closed in the default model.
- N-acetylmethionine [cytosol] => N-acetylmethionine [mitochondria]. Transport of N-Acetylmethionine, Intracellular (EC 3.5.1.17), no gene assigned. PMID 15337171, 21554324. Closed in the default model.
- lithocholate [endoplasmic reticulum] => lithocholate [cytosol]. Transport of Lithocholate, Intracellular, no gene assigned. Closed in the default model.
- lithocholate [peroxisome] => lithocholate [cytosol]. Transport of Lithocholate, Intracellular, no gene assigned. Closed in the default model.
- 3alpha,12alpha-dihydroxy-5beta-cholanate [cytosol] + ATP [cytosol] + H2O [cytosol] => ADP [cytosol] + H+ [cytosol] + Pi [cytosol] + 3alpha,12alpha-dihydroxy-5beta-cholanate [extracellular]. Transport of Deoxycholate, encoded by ABCB11 or ABCC3 or ABCC11. Closed in the default model.
- 13(S)-HPODE [cytosol] + ATP [cytosol] + H2O [cytosol] => ADP [cytosol] + H+ [cytosol] + Pi [cytosol] + 13(S)-HPODE [extracellular]. Transport of 13(S)-HPODE, Active, no gene assigned. PMID 9831619, 5555776, 23104810. Closed in the default model.
- 13(S)-HPODE [cytosol] <=> 13(S)-HPODE [extracellular]. Transport of 13(S)-HPODE, Diffusion, no gene assigned.
- 5(S)-HETE [cytosol] + ATP [cytosol] + H2O [cytosol] => ADP [cytosol] + H+ [cytosol] + Pi [cytosol] + 5(S)-HETE [extracellular]. Transport of 5(S)-HETE, Active Transport, no gene assigned. PMID 9831619, 5555776, 23104810. Closed in the default model.
- 5(S)-HETE [cytosol] <=> 5(S)-HETE [extracellular]. Transport of 5(S)-HETE, Diffusion, no gene assigned.
- ATP [cytosol] + H2O [cytosol] + taurodeoxycholate [cytosol] => ADP [cytosol] + H+ [cytosol] + Pi [cytosol] + taurodeoxycholate [extracellular]. Transport of Taurodeoxycholate, encoded by ABCB11 or ABCC3 or ABCC11. Rhea 50081, 50080. Closed in the default model.
- prostaglandin A2 [mitochondria] => prostaglandin A2 [cytosol]. Transport of Prostaglandin A2, Intracellular, no gene assigned. Closed in the default model.
- prostaglandin J2 [cytosol] => prostaglandin J2 [extracellular]. Transport of Prostaglandin J2, Diffusion, no gene assigned. Closed in the default model.
- H+ [cytosol] + lipoxin A4 [cytosol] <=> H+ [extracellular] + lipoxin A4 [extracellular]. Transport of Lipoxin A4, Proton Symport, no gene assigned. PMID 7810593.
- H+ [cytosol] + lipoxin B4 [cytosol] => H+ [extracellular] + lipoxin B4 [extracellular]. Transport of Lipoxin B4, Proton Symport, no gene assigned. PMID 7810593. Closed in the default model.
- anandamide [cytosol] <=> anandamide [extracellular]. Transport of Anandamide, Diffusion, no gene assigned. PMID 15979096, 15930521.
- 5,6-EET [cytosol] + ATP [cytosol] + H2O [cytosol] => ADP [cytosol] + H+ [cytosol] + Pi [cytosol] + 5,6-EET [extracellular]. Transport of 5, 6-EET, Active Transport, no gene assigned. PMID 9831619, 5555776, 23104810.
- 5,6-EET [cytosol] => 5,6-EET [extracellular]. Transport of 5, 6-EET, Diffusion, no gene assigned. Closed in the default model.
- 8,9-EET [cytosol] => 8,9-EET [extracellular]. Transport of 8, 9-EET, Diffusion, no gene assigned. Closed in the default model.
- 8,9-EET [cytosol] + ATP [cytosol] + H2O [cytosol] => ADP [cytosol] + H+ [cytosol] + Pi [cytosol] + 8,9-EET [extracellular]. Transport of 8, 9-EET, Active Transport, no gene assigned. PMID 9831619, 5555776, 23104810.
- 9(10)-EpOME [cytosol] + ATP [cytosol] + H2O [cytosol] => ADP [cytosol] + H+ [cytosol] + Pi [cytosol] + 9(10)-EpOME [extracellular]. Transport of 9 (10)-Epome, Active Transport, no gene assigned. PMID 9831619, 5555776, 23104810. Closed in the default model.
- 9(10)-EpOME [cytosol] <=> 9(10)-EpOME [extracellular]. Transport of 9 (10)-Epome, Diffusion, no gene assigned.
- 12(13)-EpOME [cytosol] + ATP [cytosol] + H2O [cytosol] => ADP [cytosol] + H+ [cytosol] + Pi [cytosol] + 12(13)-EpOME [extracellular]. Transport of 12 (13)-Epome, FATP, no gene assigned. PMID 9831619, 5555776, 23104810. Closed in the default model.
- 12(13)-EpOME [cytosol] <=> 12(13)-EpOME [extracellular]. Transport of 12 (13)-Epome, Diffusion, no gene assigned.
- 6-oxo-prostaglandin F1alpha [endoplasmic reticulum] <=> 6-oxo-prostaglandin F1alpha [cytosol]. Transport of 6-Oxo-Prostaglandin F1Alpha, Intracellular, no gene assigned.
- ATP [cytosol] + H2O [cytosol] + 5beta-cholestane-3alpha,7alpha,12alpha,24s,25-pentol [cytosol] => ADP [cytosol] + H+ [cytosol] + Pi [cytosol] + 5beta-cholestane-3alpha,7alpha,12alpha,24s,25-pentol [extracellular]. Transport of 5Beta-Cholestane-3Alpha, 7Alpha, 12Alpha, 24S, 25-Pentol, Active Transport, encoded by ABCB11 or ABCC3 or ABCC11. Closed in the default model.
- ATP [cytosol] + H2O [cytosol] + 8-Dehydrocholesterol [cytosol] => ADP [cytosol] + H+ [cytosol] + Pi [cytosol] + 8-Dehydrocholesterol [extracellular]. Active Transport of 8-Dehydrocholesterol, no gene assigned. Closed in the default model.
- 8-Dehydrocholesterol [cytosol] => 8-Dehydrocholesterol [extracellular]. Transport of 8-Dehydrocholesterol, Diffusion, no gene assigned. Closed in the default model.
- N-acetyl-L-alanine [cytosol] => N-acetyl-L-alanine [extracellular]. Transport of Acetyl-Alanine, no gene assigned. Closed in the default model.
- N-acetyl-L-asparagine [cytosol] => N-acetyl-L-asparagine [extracellular]. Transport of N-Acetyl-L-Asparagine, no gene assigned. Closed in the default model.
- beta-hydroxy-beta-methylbutyrate [cytosol] <=> beta-hydroxy-beta-methylbutyrate [extracellular]. Transport for Beta-Hydroxy-Beta-Methylbutyrate, no gene assigned.
- 6-trans-LTB4 [cytosol] + ATP [cytosol] + H2O [cytosol] => ADP [cytosol] + H+ [cytosol] + Pi [cytosol] + 6-trans-LTB4 [extracellular]. Transport of 6-Trans-Leukotriene B4, Active Transport, no gene assigned. PMID 7966417.
- ATP [cytosol] + H2O [cytosol] + Cis,Cis-11,14-Eicosadienoic Acid [cytosol] => ADP [cytosol] + H+ [cytosol] + Pi [cytosol] + Cis,Cis-11,14-Eicosadienoic Acid [extracellular]. Transport of Cis, Cis-11, 14-Eicosadienoyl Coenzyme A, Active Transport, no gene assigned. PMID 24653705, 9831619, 5555776, 23104810. Closed in the default model.
- Cis,Cis-11,14-Eicosadienoic Acid [cytosol] <=> Cis,Cis-11,14-Eicosadienoic Acid [extracellular]. Transport of Cis, Cis-11, 14-Eicosadienoyl Coenzyme A, Diffusion, no gene assigned.
- androsterone sulfate [cytosol] <=> androsterone sulfate [extracellular]. Transport of Androsterone Sulfate, no gene assigned. PMID 20649839, 16317684.
- 5,12,20-TriHETE [cytosol] + ATP [cytosol] + H2O [cytosol] => ADP [cytosol] + H+ [cytosol] + Pi [cytosol] + 5,12,20-TriHETE [extracellular]. Transport of 5, 12, 20-Trihete, Active Transport, no gene assigned. PMID 7966417. Closed in the default model.
- ATP [cytosol] + H2O [cytosol] + leukotriene B5 [cytosol] => ADP [cytosol] + H+ [cytosol] + Pi [cytosol] + leukotriene B5 [extracellular]. Transport of Leukotriene B5, Active Transport, no gene assigned. PMID 7966417.
- cortisone [endoplasmic reticulum] => cortisone [cytosol]. Intracellular Transport of Cortisone, no gene assigned. PMID 20649839, 16317684. Closed in the default model.
- cortisone [cytosol] <=> cortisone [extracellular]. Extracellular Transport of Cortisone, no gene assigned. PMID 20649839, 16317684.
- ATP [cytosol] + H2O [cytosol] + Dodecanedioic Acid [cytosol] => ADP [cytosol] + H+ [cytosol] + Pi [cytosol] + Dodecanedioic Acid [extracellular]. Transport of Dodecanedioic Acid by FATP, no gene assigned. PMID 24653705, 9831619, 5555776, 23104810. Closed in the default model.
- Dodecanedioic Acid [cytosol] <=> Dodecanedioic Acid [extracellular]. Transport of Dodecanedioic Acid by Diffusion, no gene assigned.
- N-formimino-L-glutamate [cytosol] => N-formimino-L-glutamate [extracellular]. Transport of N-Formimidoyl-L-Glutamate, no gene assigned. Closed in the default model.
- galactitol [cytosol] <=> galactitol [extracellular]. Transport of Galactitol, no gene assigned. Rhea 33146, 33143.
- 2 H+ [cytosol] + Glycerol 2-Phosphate [cytosol] => 2 H+ [extracellular] + Glycerol 2-Phosphate [extracellular]. Transport of Glycerol-2-Phosphate, no gene assigned. Closed in the default model.